# Cobalamin transport and metabolism - Candidatus Nitrosopumilus sp. SW
KEGG pathway niw04980
Organism: Candidatus Nitrosopumilus sp. SW (Prokaryotes > Archaea > Nitrososphaerota > Nitrosopumilus)
Projected from a reference pathway through KEGG orthologs, so not all of it need apply to this organism.
Class: Organismal Systems > Digestive system

## Interactions and regulation (reference wiring, genes placed by orthology)
* Key: -> activation, -| inhibition, => induced expression, =| repressed expression, --- binding, -+- dissociation, ..> indirect effect, -/- lost interaction, ... state change.
* Nisw_00455 [MMAB] -> Cob(II)alamin (binding/association)
* Cobamide coenzyme --- meaB

## Genes
* Nisw_00455: cob(I)yrinic acid a,c-diamide adenosyltransferase [K00798; EC 2.5.1.17]
* meaB (Nisw_08775): methylmalonyl Co-A mutase-associated GTPase MeaB [K07588; EC 3.6.5.-]
* Nisw_07395: methionine synthase [K00548; EC 2.1.1.13]
* Nisw_07400: methionine synthase [K00548; EC 2.1.1.13]
